Cardiolipin Biosynthesis CL(i-12:0/i-20:0/i-16:0/i-22:0) (SMP0053842, PW054750)

Organism: Homo sapiens
Category: Disease

Summary:
Cardiolipin (CL) is an important component of the inner mitochondrial membrane where it constitutes about 20% of the total lipid composition. It is essential for the optimal function of numerous enzymes that are involved in mitochondrial energy metabolism. (Wikipedia) Cardiolipin biosynthesis occurs mainly in the mitochondria, but there also exists an alternative synthesis route for CDP-diacylglycerol that takes place in the endoplasmic reticulum. This second route may supplement this pathway. All membrane-localized enzymes are coloured dark green in the image. First, dihydroxyacetone phosphate (or glycerone phosphate) from glycolysis is used by the cytosolic enzyme glycerol-3-phosphate dehydrogenase [NAD(+)] to synthesize sn-glycerol 3-phosphate. Second, the mitochondrial outer membrane enzyme glycerol-3-phosphate acyltransferase esterifies an acyl-group to the sn-1 position of sn-glycerol 3-phosphate to form 1-acyl-sn-glycerol 3-phosphate (lysophosphatidic acid or LPA). Third, the enzyme 1-acyl-sn-glycerol-3-phosphate acyltransferase converts LPA into phosphatidic acid (PA or 1,2-diacyl-sn-glycerol 3-phosphate) by esterifying an acyl-group to the sn-2 position of the glycerol backbone. PA is then transferred to the inner mitochondrial membrane to continue cardiolipin synthesis. Fourth, magnesium-dependent phosphatidate cytidylyltransferase catalyzes the conversion of PA into CDP-diacylglycerol. Fifth, CDP-diacylglycerol--glycerol-3-phosphate 3-phosphatidyltransferase synthesizes phosphatidylglycerophosphate (PGP). Sixth, phosphatidylglycerophosphatase and protein-tyrosine phosphatase dephosphorylates PGP to form phosphatidylglycerol (PG). Last, cardiolipin synthase catalyzes the synthesis of cardiolipin by transferring a phosphatidyl group from a second CDP-diacylglycerol to PG. It requires a divalent metal cation cofactor. Newly synthesized cardiolipins undergo remodeling, a process carried out by the enzyme tafazzin. A mutated tafazzin gene disrupts this post-synthetic remodeling and causes Barth syndrome (BTHS), an X-linked human disease (PMID: 16973164). BTHS patients seem to lack acyl specificity and consequently, many potential cardiolipin species can exist (PMID: 16226238).

Reactions and transport:
1. NADH + Dihydroxyacetone phosphate + Hydrogen Ion => NAD + Glycerol 3-phosphate; enzyme: Glycerol-3-phosphate dehydrogenase [NAD(+)], cytoplasmic (GPD1)
2. Isododecanoyl-CoA + Glycerol 3-phosphate => Coenzyme A + LPA(i-12:0/0:0); enzyme: Glycerol-3-phosphate acyltransferase 1, mitochondrial (GPAM)
3. LPA(i-12:0/0:0) + Isoeicosanoyl-CoA => Coenzyme A + PA(i-12:0/i-20:0); enzyme: 1-acyl-sn-glycerol-3-phosphate acyltransferase epsilon (AGPAT5)
4. Cytidine triphosphate + PA(i-12:0/i-20:0) => CDP-DG(i-12:0/i-20:0) + Pyrophosphate; enzyme: Phosphatidate cytidylyltransferase 2 (CDS2); EC 2.7.7.41
5. CDP-DG(i-12:0/i-20:0) + Glycerol 3-phosphate => Cytidine monophosphate + PGP(i-12:0/i-20:0); enzyme: CDP-diacylglycerol--glycerol-3-phosphate 3-phosphatidyltransferase, mitochondrial (PGS1); EC 2.7.8.5
6. Water + PGP(i-12:0/i-20:0) => Phosphate + PG(i-12:0/i-20:0); enzyme: Phosphatidylglycerophosphatase and protein-tyrosine phosphatase 1 (PTPMT1)
7. CDP-DG(i-16:0/i-22:0) + PG(i-12:0/i-20:0) => Cytidine monophosphate + CL(i-12:0/i-20:0/i-16:0/i-22:0); enzyme: Cardiolipin synthase (CRLS1)

Linked pathways:
Glycolysis via Dihydroxyacetone phosphate

Proteins:
Phosphatidate cytidylyltransferase 2 (CDS2, O95674); Cardiolipin synthase (CRLS1, Q9UJA2); CDP-diacylglycerol--glycerol-3-phosphate 3-phosphatidyltransferase, mitochondrial (PGS1, Q32NB8); Glycerol-3-phosphate acyltransferase 1, mitochondrial (GPAM, Q9HCL2); Glycerol-3-phosphate dehydrogenase [NAD(+)], cytoplasmic (GPD1, P21695); Phosphatidylglycerophosphatase and protein-tyrosine phosphatase 1 (PTPMT1, Q8WUK0); 1-acyl-sn-glycerol-3-phosphate acyltransferase epsilon (AGPAT5, Q9NUQ2)

Metabolites:
CDP-DG(i-12:0/i-20:0); CDP-DG(i-16:0/i-22:0); CL(i-12:0/i-20:0/i-16:0/i-22:0); Coenzyme A; Cytidine monophosphate; Cytidine triphosphate; Dihydroxyacetone phosphate; Glycerol 3-phosphate; Hydrogen Ion; Isododecanoyl-CoA; Isoeicosanoyl-CoA; LPA(i-12:0/0:0); NAD; NADH; PA(i-12:0/i-20:0); PG(i-12:0/i-20:0); PGP(i-12:0/i-20:0); Phosphate; Pyrophosphate; Water

References:
PMID 16678169, PMID 21173190, PMID 22409430, PMID 18238778, PMID 16460752, PMID 24549054, PMID 7772607, PMID 14702039, PMID 17974005